# Peroxisome - Streptococcus dysgalactiae subsp. equisimilis GGS_124
KEGG pathway sds04146
Organism: Streptococcus dysgalactiae subsp. equisimilis GGS_124 (Prokaryotes > Bacteria > Bacilli > Streptococcus)
Genes are placed on KEGG's reference pathway by orthology. The organism may not use every step.
Class: Cellular Processes > Transport and catabolism

Peroxisomes are essential organelles that play a key role in redox signalling and lipid homeostasis. They contribute to many crucial metabolic processes such as fatty acid oxidation, biosynthesis of ether lipids and free radical detoxification. The biogenesis of peroxisomes starts with the early peroxins PEX3, PEX16 and PEX19 and proceeds via several steps. The import of membrane proteins into peroxisomes needs PEX19 for recognition, targeting and insertion via docking at PEX3. Matrix proteins in the cytosol are recognized by peroxisomal targeting signals (PTS) and transported to the docking complex at the peroxisomal membrane. Peroxisomes' deficiencies lead to severe and often fatal inherited peroxisomal disorders (PD). PDs are usually classified in two groups. The first group is disorders of peroxisome biogenesis which include Zellweger syndrome, and the second group is single peroxisomal enzyme deficiencies.

Genes:
- mvaK1 (SDEG_0833): mevalonate kinase [K00869; EC 2.7.1.36]
- sodA (SDEG_1447): superoxide dismutase [K04564; EC 1.15.1.1]
- SDEG_0562: long-chain-fatty-acid-CoA ligase
